Pyruvate metabolism in Lacticaseibacillus rhamnosus
Subsystem of Lactobacillus rhamnosus strain Lrh20 (Tjmoutinho/Lactobacillus), a genome-scale metabolic model of Lacticaseibacillus rhamnosus. It holds 10 reactions and 19 genes.
The model file names no subsystems; reactions are grouped by the subsystem or pathway that their identifiers have in BiGG, VMH, KEGG or MetaCyc, so a group may be only a fragment of its pathway.

reaction | equation | compartment | EC | gene rule | PMID
(R)-Lactate:ferricytochrome-c 2-oxidoreductase | 2 Cytochrome c3+ + D-Lactate <-> Pyruvate + 2 H+ + 2 Cytochrome c2+ | cytosol | 1.1.2.4 | 47715_._145_._peg_._2279 or 47715_._145_._peg_._988 | -
Pyruvate:oxygen 2-oxidoreductase (phosphorylating) | O2 + Phosphate + Pyruvate + H+ -> CO2 + H2O2 + Acetylphosphate | cytosol | 1.2.3.3 | 47715_._145_._peg_._1003 or 47715_._145_._peg_._1876 | -
(R)-Lactate:NAD+ oxidoreductase | NAD + D-Lactate <-> NADH + Pyruvate + H+ | cytosol | 1.1.1.28 | (47715_._145_._peg_._2279 or 47715_._145_._peg_._988) or (47715_._145_._peg_._2279 or 47715_._145_._peg_._988) | -
(S)-Lactate:ferricytochrome-c 2-oxidoreductase | 2 Cytochrome c3+ + L-Lactate <-> Pyruvate + 2 H+ + 2 Cytochrome c2+ | cytosol | 1.1.2.3 | 47715_._145_._peg_._1560 or 47715_._145_._peg_._1628 or 47715_._145_._peg_._322 or 47715_._145_._peg_._728 | -
ATP:pyruvate,phosphate phosphotransferase | ATP + Phosphate + Pyruvate <-> PPi + AMP + Phosphoenolpyruvate + 2 H+ | cytosol | 2.7.9.1 | 47715_._145_._peg_._37 | -
Acetyl-CoA:formate C-acetyltransferase | Acetyl-CoA + Formate <-> CoA + Pyruvate | cytosol | 2.3.1.54 | 47715_._145_._peg_._1285 or 47715_._145_._peg_._1286 | -
oxaloacetate carboxy-lyase (pyruvate-forming) | Oxaloacetate + H+ -> CO2 + Pyruvate | cytosol | 1.1.1.38, 1.1.1.40, 4.1.1.112 | 47715_._145_._peg_._2515 or 47715_._145_._peg_._2523 or 47715_._145_._peg_._2522 or 47715_._145_._peg_._1365 | -
(S)-malate:NAD+ oxidoreductase (decarboxylating) | NAD + L-Malate -> NADH + CO2 + Pyruvate | cytosol | 1.1.1.38, 1.1.1.39 | 47715_._145_._peg_._608 | -
(S)-Malate:NADP+ oxidoreductase(oxaloacetate-decarboxylating) | NADP + L-Malate -> NADPH + CO2 + Pyruvate | cytosol | 1.1.1.40 | 47715_._145_._peg_._2181 | -
(S)-lactate acetaldehyde-lyase (formate-forming) | L-Lactate <-> Formate + Acetaldehyde | cytosol | 4.1.2.36 | 47715_._145_._peg_._1683 or 47715_._145_._peg_._2335 | -